One subsystem of SRR9274701.asm1 (Gibbons-Lab/2021_microbiome_course_data), a genome-scale metabolic model of an organism or community that the file does not name: 33 reactions and 21 genes.
The model file names no subsystems; reactions are grouped by the subsystem or pathway that their identifiers have in BiGG, VMH, KEGG or MetaCyc, so a group may be only a fragment of its pathway.

- N2-Acetyl-L-ornithine + H2O => Acetate + Ornithine in the cytosol. Acetylornithine deacetylase (EC 3.5.1.14, 3.5.1.16), encoded by k141_22_105.
- Carbamoyl phosphate + Ornithine <=> L-Citrulline + H+ + Phosphate in the cytosol. Ornithine carbamoyltransferase (EC 2.1.3.3), encoded by k141_22_102.
- L-Aspartate + ATP + L-Citrulline => AMP + N(omega)-(L-Arginino)succinate + H+ + Diphosphate in the cytosol. Argininosuccinate synthase (EC 6.3.4.5), encoded by k141_22_100 or k141_22_99.
- N(omega)-(L-Arginino)succinate <=> L-Arginine + Fumarate in the cytosol. Argininosuccinate lyase (EC 4.3.2.1), encoded by k141_22_100 or k141_22_99 or k141_33_21.
- L-Arginine + Pyruvate <=> 2-Oxoarginine + L-Alanine in the cytosol. L Arginine pyruvate transaminase (EC 2.6.1.84), encoded by k141_7_25.
- 2-Oxoglutarate + Ornithine <=> L-Glutamate 5-semialdehyde + L-Glutamate in the cytosol. Ornithine transaminase (EC 2.6.1.13), encoded by k141_22_103.
- L-Glutamate 5-semialdehyde => 1-Pyrroline-5-carboxylate + H2O + H+ in the cytosol. L-glutamate 5-semialdehyde dehydratase (spontaneous), spontaneous (no gene).
- 1-Pyrroline-5-carboxylate + 2 H+ + NADPH => NADP+ + L-Proline in the cytosol. Pyrroline-5-carboxylate reductase (EC 1.5.1.2), encoded by k141_9_3.
- 1-Pyrroline-5-carboxylate + 2 H+ + NADH => NAD+ + L-Proline in the cytosol. Pyrroline-5-carboxylate reductase(nadh) (EC 1.5.1.2, 1.5.99.8), encoded by k141_9_3.
- Acetyl-CoA + L-Glutamate => N-Acetyl-L-glutamate + CoA + H+ in the cytosol. N-acetylglutamate synthase (EC 2.3.1.1), encoded by k141_22_105 or k141_42_57.
- N-Acetyl-L-glutamate + ATP => N-Acetyl-L-glutamyl 5-phosphate + ADP in the cytosol. Acetylglutamate kinase (EC 2.7.2.8), encoded by k141_22_104.
- N-Acetyl-L-glutamate 5-semialdehyde + NADP+ + Phosphate <=> N-Acetyl-L-glutamyl 5-phosphate + H+ + NADPH in the cytosol. N-acetyl-g-glutamyl-phosphate reductase (EC 1.2.1.38), encoded by k141_22_106.
- N2-Acetyl-L-ornithine + 2-Oxoglutarate <=> N-Acetyl-L-glutamate 5-semialdehyde + L-Glutamate in the cytosol. Acetylornithine transaminase (EC 2.6.1.11), encoded by k141_22_103.
- ATP + L-Glutamate => ADP + L-Glutamate 5-phosphate in the cytosol. Glutamate 5-kinase (EC 2.7.2.11), encoded by k141_13_6 or k141_22_74.
- L-Glutamate 5-phosphate + H+ + NADPH => L-Glutamate 5-semialdehyde + NADP+ + Phosphate in the cytosol. Glutamate-5-semialdehyde dehydrogenase (EC 1.2.1.41), encoded by k141_22_74.
- L-Glutamate 5-phosphate + H+ + NADH => L-Glutamate 5-semialdehyde + NAD+ + Phosphate in the cytosol. Glutamate 5 semialdehyde dehydrogenase (EC 1.2.1.41), encoded by k141_22_74.
- S-Adenosyl-L-methionine + H+ => S-Adenosylmethioninamine + CO2 in the cytosol. Adenosylmethionine decarboxylase (EC 4.1.1.50), no gene assigned.
- S-Adenosylmethioninamine + Putrescine => 5-Methylthioadenosine + H+ + Spermidine in the cytosol. Spermidine synthase (EC 2.5.1.16), no gene assigned.
- 5-Methylthioadenosine + H2O => 5-Methylthio-D-ribose + Adenine in the cytosol. Methylthioadenosine nucleosidase (EC 3.2.2.16, 3.2.2.9), encoded by k141_55_5.
- 5-Methylthio-D-ribose + ATP => 5-Methylthio-5-deoxy-D-ribose 1-phosphate + ADP + H+ in the cytosol. 5-methylthioribose kinase (EC 2.7.1.100), no gene assigned.
- 5-Methylthio-5-deoxy-D-ribose 1-phosphate <=> 5-Methylthio-5-deoxy-D-ribulose 1-phosphate in the cytosol. 5-methylthioribose-1-phosphate isomerase (EC 5.3.1.23), no gene assigned.
- 5-Methylthio-5-deoxy-D-ribulose 1-phosphate => 2,3-diketo-5-methylthio-1-phosphopentane + H2O in the cytosol. 5-Methylthio-5-deoxy-D-ribulose 1-phosphate dehydratase (EC 4.2.1.109), no gene assigned.
- 2 ATP + L-Glutamine + H2O + Bicarbonate => 2 ADP + Carbamoyl phosphate + L-Glutamate + 2 H+ + Phosphate in the cytosol. Carbamoyl-phosphate synthase (glutamine-hydrolysing) (EC 6.3.5.5), encoded by k141_18_19 or k141_33_100 or k141_33_101 or (k141_33_100 and k141_33_101).
- 2-Oxoglutarate + Putrescine => 4-Aminobutanal + L-Glutamate in the cytosol. Putrescine Transaminase (EC 2.6.1.29, 2.6.1.82), encoded by k141_7_19.
- 4-Aminobutanal + H2O + NAD+ => 4-Aminobutanoate + 2 H+ + NADH in the cytosol. Aminobutyraldehyde dehydrogenase (EC 1.2.1.-, 1.2.1.19, 1.2.1.3), encoded by k141_22_168.
- 4-Aminobutanoate + 2-Oxoglutarate => L-Glutamate + Succinic semialdehyde in the cytosol. 4-aminobutyrate transaminase (EC 2.6.1.19), encoded by k141_22_103 or k141_7_19.
- H2O + NAD+ + Succinic semialdehyde => 2 H+ + NADH + Succinate in the cytosol. Succinate-semialdehyde dehydrogenase (NAD) (EC 1.2.1.16, 1.2.1.24), encoded by k141_22_168 or k141_41_154.
- H2O + NADP+ + Succinic semialdehyde => 2 H+ + NADPH + Succinate in the cytosol. Succinate-semialdehyde dehydrogenase (NADP) (EC 1.2.1.16, 1.2.1.79), encoded by k141_22_168 or k141_41_154.
- 2-Oxoglutarate + L erythro 4 Hydroxyglutamate => 4 Hydroxy 2 oxoglutarate + L-Glutamate in the cytosol. L erythro 4 Hydroxyglutamate2 oxoglutarate aminotransferase (EC 2.6.1.23), encoded by k141_13_5.
- L 1 Pyrroline 3 hydroxy 5 carboxylate + 2 H+ + NADH => Trans 4 Hydroxy L proline + NAD+ in the cytosol. L hydroxyproline reductase  NAD (EC 1.5.1.12, 1.5.1.2), encoded by k141_9_3.
- L 1 Pyrroline 3 hydroxy 5 carboxylate + 2 H+ + NADPH <=> Trans 4 Hydroxy L proline + NADP+ in the cytosol. L hydroxyproline reductase  NADP (EC 1.5.1.12, 1.5.1.2), encoded by k141_9_3.
- Trans 4 Hydroxy L proline + NAD+ <=> L 1 Pyrroline 3 hydroxy 5 carboxylate + 2 H+ + NADH in the cytosol. Trans-4-Hydroxy-L-proline:NAD+ 5-oxidoreductase Arginine and proline metabolism EC:1.5.1.2 (EC 1.5.1.12), encoded by k141_9_3.
- L 1 Pyrroline 3 hydroxy 5 carboxylate + 2 H2O + NADP+ => L erythro 4 Hydroxyglutamate + H+ + NADPH in the cytosol. PY5CDHE, no gene assigned.

Subsystem: Arginine and proline metabolism